One subsystem of SRR9219909.asm1 (Gibbons-Lab/2021_microbiome_course_data), a genome-scale metabolic model of an organism or community that the file does not name: 5 reactions and 3 genes.
The model file names no subsystems; reactions are grouped by the subsystem or pathway that their identifiers have in BiGG, VMH, KEGG or MetaCyc, so a group may be only a fragment of its pathway.

reaction | equation | compartment | EC | gene rule | PMID
Benzyl alcohol dehydrogenase | Benzyl alcohol + Nicotinamide adenine dinucleotide <=> Benzaldehyde + H+ + Nicotinamide adenine dinucleotide - reduced | cytosol | 1.1.1.1, 1.1.1.21, 1.1.1.90 | k141_134_125 | -
Benzaldehyde dehydrogenase | Benzaldehyde + H2O + Nicotinamide adenine dinucleotide <=> Benzoate + 2 H+ + Nicotinamide adenine dinucleotide - reduced | cytosol | 1.2.1.28, 1.2.1.29 | - | -
Succinyl:benzoate CoA transferase | Benzoate + 4 H+ + Succinyl-CoA <=> Benzoyl-CoA + Succinate | cytosol | - | - | -
Benzoylsuccinyl-CoA thiolase | Coenzyme A + 4 H+ + O-Succinylbenzoyl-CoA <=> Benzoyl-CoA + Succinyl-CoA | cytosol | - | - | -
2-[hydroxy(phenyl)methyl]-succinyl-CoA dehydrogenase | (Hydroxymethylphenyl)succinyl-CoA + Nicotinamide adenine dinucleotide <=> H+ + Nicotinamide adenine dinucleotide - reduced + O-Succinylbenzoyl-CoA | cytosol | - | k141_247_181 and k141_247_484 | -

Subsystem: Aromatic Compound degradation